sucrose biosynthesis III in an organism or community that the file does not name
Subsystem of Cecum.out.p_ctg.gfa.seq.fa.len.linear.fa.bin.852 (ParkinsonLab/ChickenGIT_modeling), a genome-scale metabolic model of an organism or community that the file does not name. It holds 4 reactions and 2 genes.

1. D-glucose-6-phosphate aldose-ketose-isomerase (rxn00558_c0), EC 5.3.1.9
   D-glucose-6-phosphate <=> D-fructose-6-phosphate  (cytosol)
   Genes: sequence_2_287094_285955 or sequence_5_150114_148786
   KEGG R00771; MetaNetX MNXR106678

2. beta-D-Glucose 6-phosphate ketol-isomerase (rxn02380_c0), EC 5.3.1.9
   beta-D-Glucose 6-phosphate <=> D-fructose-6-phosphate  (cytosol)
   Genes: sequence_2_287094_285955 or sequence_5_150114_148786

3. alpha-D-Glucose 6-phosphate ketol-isomerase (rxn01977_c0), EC 5.3.1.9
   D-glucose-6-phosphate <=> beta-D-Glucose 6-phosphate  (cytosol)
   Genes: sequence_2_287094_285955 or sequence_5_150114_148786

4. alpha-D-Glucose 6-phosphate ketol-isomerase (rxn15364_c0), EC 5.3.1.9
   6-O-phosphonato-alpha-D-glucopyranose <=> 6-O-phosphonato-beta-D-fructofuranose  (cytosol)
   Genes: sequence_2_287094_285955 or sequence_5_150114_148786